Metabolism of xenobiotics by cytochrome P450 in Gardnerella vaginalis
Subsystem of 2702.149 (emmamglass/Gardnerella_Pangenome), a genome-scale metabolic model of Gardnerella vaginalis. It holds 20 reactions and 2 genes.
The model file names no subsystems; reactions are grouped by the subsystem or pathway that their identifiers have in BiGG, VMH, KEGG or MetaCyc, so a group may be only a fragment of its pathway.
Gene identifiers with a prefix, such as gvg:HMPREF0421_20841, appear to be sequence matches in KEGG and can belong to other species.

- Chloral hydrate + NADH + H+ <=> Trichloroethanol + H2O + NAD in the cytosol. Trichloroethanol:NAD+ oxidoreductase (EC 1.1.1.1), encoded by gvg:HMPREF0421_20841.
- GSH + 2,3-Epoxyaflatoxin B1 <=> Aflatoxin B1exo-8,9-epoxide-GSH in the cytosol. glutathione-S-transferase (EC 2.5.1.18), encoded by abs:AZOBR_p1130155.
- 2,2-Dichlorooxirane + GSH <=> 2-(S-Glutathionyl)acetyl chloride + Cl- + H+ in the cytosol. 1,1-Dichloroethylene-Epoxide:Glutathione S-(Chloroepoxyethyl)Transferase [2-(S-Glutathionyl)Acetyl-Chloride-Forming] (EC 2.5.1.18), encoded by abs:AZOBR_p1130155.
- TCE + GSH <=> DCVG + H+ + Cl- in the cytosol. Trichloroethene:Glutathione S-(1,2-Dichlorovinyl)Transferase (EC 2.5.1.18), encoded by abs:AZOBR_p1130155.
- GSH + 2-(S-Glutathionyl)acetyl chloride <=> 2-(S-Glutathionyl)acetyl glutathione + H+ + Cl- in the cytosol. 2-(S-Glutathionyl)Acetyl-Chloride:Glutathione 2-(S-Glutathionyl)Acetyltransferase (EC 2.5.1.18), encoded by abs:AZOBR_p1130155.
- Chloroacetyl chloride + GSH <=> S-(2-Chloroacetyl)glutathione + H+ + Cl- in the cytosol. Chloroacetyl-Chloride:Glutathione S-Chloroacetyltransferase (EC 2.5.1.18), encoded by abs:AZOBR_p1130155.
- 1-Nitronaphthalene-5,6-oxide + GSH <=> 1-Nitro-5-hydroxy-6-glutathionyl-5,6-dihydronaphthalene in the cytosol. 1-Nitro-5-Hydroxy-6-Glutathionyl-5,6-Dihydronaphthalene Glutathione-Lyase (Epoxide-Forming) (EC 2.5.1.18), encoded by abs:AZOBR_p1130155.
- 1-Nitronaphthalene-7,8-oxide + GSH <=> 1-Nitro-7-hydroxy-8-glutathionyl-7,8-dihydronaphthalene in the cytosol. 1-Nitro-7-Hydroxy-8-Glutathionyl-7,8-Dihydronaphthalene Glutathione-Lyase (Epoxide-Forming) (EC 2.5.1.18), encoded by abs:AZOBR_p1130155.
- Bromobenzene-2,3-oxide + GSH <=> 2,3-Dihydro-2-S-glutathionyl-3-hydroxy bromobenzene in the cytosol. 2,3-Dihydro-2-S-Glutathionyl-3-Hydroxy Bromobenzene Glutathione-Lyase (Epoxide-Forming) (EC 2.5.1.18), encoded by abs:AZOBR_p1130155.
- Benzo[a]pyrene-cis-7,8-dihydrodiol + GSH <=> 7,8-Dihydro-7-hydroxy-8-S-glutathionyl-benzo[a]pyrene + H2O in the cytosol. 7,8-dihydro-7-hydroxy-8-S-glutathionyl-benzo[a]pyrene hydrolase (EC 2.5.1.18), encoded by abs:AZOBR_p1130155.
- (1S,2R)-Naphthalene epoxide + GSH <=> (1S)-Hydroxy-(2S)-glutathionyl-1,2-dihydronaphthalene in the cytosol. (1S)-Hydroxy-(2S)-Glutathionyl-1,2-Dihydronaphthalene Glutathione-Lyase (Epoxide-Forming) (EC 2.5.1.18), encoded by abs:AZOBR_p1130155.
- 2,2-Dichloroacetaldehyde + GSH <=> S-(2,2-Dichloro-1-hydroxy)ethyl glutathione in the cytosol. S-(2,2-Dichloro-1-Hydroxy)Ethyl-Glutathione 2,2-Dichloroacetaldehyde-Lyase (Glutathione-Forming) (EC 2.5.1.18), encoded by abs:AZOBR_p1130155.
- Benzo[a]pyrene-4,5-oxide + GSH <=> 4,5-Dihydro-4-hydroxy-5-S-glutathionyl-benzo[a]pyrene in the cytosol. 4,5-Dihydro-4-Hydroxy-5-S-Glutathionyl-Benzo[A]Pyrene Glutathione-Lyase (Epoxide-Forming) (EC 2.5.1.18), encoded by abs:AZOBR_p1130155.
- 2-Bromoacetaldehyde + GSH <=> HBr + S-(Formylmethyl)glutathione + H+ in the cytosol. 2-Bromoacetaldehyde:Glutathione S-(Formylmethyl)Transferase (EC 2.5.1.18), encoded by abs:AZOBR_p1130155.
- 1,2-Dibromoethane + GSH <=> Glutathione episulfonium ion + H+ + 2 HBr in the cytosol. 1,2-Dibromoethane:Glutathione Ethylenetransferase (EC 2.5.1.18), encoded by abs:AZOBR_p1130155.
- GSH + (1S,2R)-Naphthalene epoxide <=> (1R)-Glutathionyl-(2R)-hydroxy-1,2-dihydronaphthalene in the cytosol. (1R)-Glutathionyl-(2R)-Hydroxy-1,2-Dihydronaphthalene Glutathione-Lyase (Epoxide-Forming) (EC 2.5.1.18), encoded by abs:AZOBR_p1130155.
- Bromobenzene-3,4-oxide + GSH <=> 3,4-Dihydro-3-hydroxy-4-S-glutathionyl bromobenzene in the cytosol. 3,4-Dihydro-3-Hydroxy-4-S-Glutathionyl Bromobenzene Glutathione-Lyase (Epoxide-Forming) (EC 2.5.1.18), encoded by abs:AZOBR_p1130155.
- GSH + 1-Nitronaphthalene-5,6-oxide <=> 1-Nitro-5-glutathionyl-6-hydroxy-5,6-dihydronaphthalene in the cytosol. 1-Nitro-5-Glutathionyl-6-Hydroxy-5,6-Dihydronaphthalene Glutathione-Lyase (Epoxide-Forming) (EC 2.5.1.18), encoded by abs:AZOBR_p1130155.
- (1R,2S)-Naphthalene epoxide + GSH <=> (1R)-Hydroxy-(2R)-glutathionyl-1,2-dihydronaphthalene in the cytosol. (1R)-Hydroxy-(2R)-Glutathionyl-1,2-Dihydronaphthalene Glutathione-Lyase (Epoxide-Forming) (EC 2.5.1.18), encoded by abs:AZOBR_p1130155.
- GSH + 1-Nitronaphthalene-7,8-oxide <=> 1-Nitro-7-glutathionyl-8-hydroxy-7,8-dihydronaphthalene in the cytosol. 1-Nitro-7-Glutathionyl-8-Hydroxy-7,8-Dihydronaphthalene Glutathione-Lyase (Epoxide-Forming) (EC 2.5.1.18), encoded by abs:AZOBR_p1130155.

Genes: gvg:HMPREF0421_20841, abs:AZOBR_p1130155